formylTHFbiosynthesisI in an organism or community that the file does not name
Subsystem of PlantCoreMetabolism v2.0.0 (cropsinsilico/tissue-specific-FBA-models), a genome-scale metabolic model of an organism or community that the file does not name. It holds 13 reactions.

1. HOMOCYSMETB12-RXN:5-methyltetrahydrofolate--homocysteine S-methyltransferase (HOMOCYSMETB12_RXN_p), EC 2.1.1.13
   5-METHYL-THF + HOMO-CYS → L-Methionine + Tetrahydrofolate  (plastid)

2. FORMATETHFLIG-RXN:Formate--tetrahydrofolate ligase (FORMATETHFLIG_RXN_p), EC 6.3.4.3
   0.1 aATP [plastid] + Tetrahydrofolate [plastid] + 0.9 ATP [plastid] + Formate [plastid] + 0.4 H+ [plastid] → 10-FORMYL-THF [plastid] + 0.2 aADP [plastid] + 0.7 Pi [cytoplasm] + 0.3 aPi [cytoplasm] + 0.8 ADP [plastid]

3. FORMYLTHFDEFORMYL-RXN:Formyltetrahydrofolate deformylase (FORMYLTHFDEFORMYL_RXN_p), EC 3.5.1.10
   H2O + 10-FORMYL-THF → Tetrahydrofolate + H+ + Formate  (plastid)

4. GLYOHMETRANS-RXN:NIL (GLYOHMETRANS_RXN_p), EC 2.1.2.1
   Tetrahydrofolate + L-Serine ⇌ Glycine + H2O + METHYLENE-THF  (plastid)

5. HOMOCYSMETB12-RXN:5-methyltetrahydrofolate--homocysteine S-methyltransferase (HOMOCYSMETB12_RXN_c), EC 2.1.1.13
   5-METHYL-THF + HOMO-CYS → Tetrahydrofolate + L-Methionine  (cytoplasm)

6. GLYOHMETRANS-RXN:NIL (GLYOHMETRANS_RXN_c), EC 2.1.2.1
   L-Serine + Tetrahydrofolate ⇌ Glycine + H2O + METHYLENE-THF  (cytoplasm)

7. 1.5.1.20-RXN:Methylenetetrahydrofolate reductase (NADPH) (1.5.1.20_RXN_c)
   NADH + H+ + METHYLENE-THF → 5-METHYL-THF + NAD  (cytoplasm)

8. METHYLENETHFDEHYDROG-NADP-RXN:Methylenetetrahydrofolate dehydrogenase (NADP+) (METHYLENETHFDEHYDROG_NADP_RXN_c), EC 1.5.1.5
   NADP + METHYLENE-THF → 5-10-METHENYL-THF + NADPH  (cytoplasm)

9. METHENYLTHFCYCLOHYDRO-RXN:Methenyltetrahydrofolate cyclohydrolase (METHENYLTHFCYCLOHYDRO_RXN_c), EC 3.5.4.9
   5-10-METHENYL-THF + H2O → 10-FORMYL-THF + H+  (cytoplasm)

10. DIHYDROFOLATEREDUCT-RXN:Dihydrofolate reductase (DIHYDROFOLATEREDUCT_RXN_m), EC 1.5.1.3
   H+ + Dihydrofolate + NADPH → Tetrahydrofolate + NADP  (mitochondrion)

11. GLYOHMETRANS-RXN:NIL (GLYOHMETRANS_RXN_m), EC 2.1.2.1
   L-Serine + Tetrahydrofolate ⇌ H2O + METHYLENE-THF + Glycine  (mitochondrion)

12. GCVMULTI-RXN:NIL (GCVMULTI_RXN_m)
   Glycine + NAD + Tetrahydrofolate → CARBON-DIOXIDE + METHYLENE-THF + NADH + NH3  (mitochondrion)

13. THYMIDYLATESYN-RXN:Thymidylate synthase (THYMIDYLATESYN_RXN_m), EC 2.1.1.45
   METHYLENE-THF + dUMP → dTMP + Dihydrofolate  (mitochondrion)